Biosynthesis of cofactors - Campylobacter vulpis
KEGG pathway cvu01240
Organism: Campylobacter vulpis (Prokaryotes > Bacteria > Campylobacterota > Campylobacter)
Derived from the reference map by orthology, which does not show that the pathway is active here.
Only part of this genome's gene assignments is listed here.
Class: Pathway map

## Pimeloyl-ACP biosynthesis, BioC-BioH pathway, malonyl-ACP => pimeloyl-ACP (module M00572, complete in this genome)
Step 1: Malonyl-[acyl-carrier protein] => Malonyl-[acp] methyl ester. S-Adenosyl-L-methionine + Malonyl-[acyl-carrier protein] <=> S-Adenosyl-L-homocysteine + Malonyl-[acp] methyl ester (R09543, EC 2.1.1.197). Catalysed by malonyl-CoA O-methyltransferase: bioC (CVULP_0947).
Step 2: Malonyl-[acp] methyl ester => 3-Ketoglutaryl-[acp] methyl ester. Malonyl-[acp] methyl ester + Malonyl-[acyl-carrier protein] <=> 3-Ketoglutaryl-[acp] methyl ester + CO2 + Acyl-carrier protein (R10115, EC 2.3.1.179). Catalysed by 3-oxoacyl-[acyl-carrier-protein] synthase II: fabF (CVULP_0662).
Step 3: 3-Ketoglutaryl-[acp] methyl ester => 3-Hydroxyglutaryl-[acp] methyl ester. 3-Ketoglutaryl-[acp] methyl ester + NADPH + H+ <=> 3-Hydroxyglutaryl-[acp] methyl ester + NADP+ (R10116, EC 1.1.1.100). Catalysed by 3-oxoacyl-[acyl-carrier protein] reductase: fabG (CVULP_0610).
Step 4: 3-Hydroxyglutaryl-[acp] methyl ester => Enoylglutaryl-[acp] methyl ester. 3-Hydroxyglutaryl-[acp] methyl ester <=> Enoylglutaryl-[acp] methyl ester + H2O (R10117, EC 4.2.1.59). Catalysed by 3-hydroxyacyl-[acyl-carrier-protein] dehydratase: fabZ (CVULP_1464).
Step 5: Enoylglutaryl-[acp] methyl ester => Glutaryl-[acp] methyl ester. Enoylglutaryl-[acp] methyl ester + NADPH + H+ <=> Glutaryl-[acp] methyl ester + NADP+ (R10118, EC 1.3.1.10). Catalysed by enoyl-[acyl-carrier protein] reductase I: fabI (CVULP_1555).
Step 6: Glutaryl-[acp] methyl ester => 3-Ketopimeloyl-[acp] methyl ester. Glutaryl-[acp] methyl ester + Malonyl-[acyl-carrier protein] <=> 3-Ketopimeloyl-[acp] methyl ester + CO2 + Acyl-carrier protein (R10119, EC 2.3.1.179). Catalysed by 3-oxoacyl-[acyl-carrier-protein] synthase II: fabF.
Step 7: 3-Ketopimeloyl-[acp] methyl ester => 3-Hydroxypimeloyl-[acp] methyl ester. 3-Ketopimeloyl-[acp] methyl ester + NADPH + H+ <=> 3-Hydroxypimeloyl-[acp] methyl ester + NADP+ (R10120, EC 1.1.1.100). Catalysed by 3-oxoacyl-[acyl-carrier protein] reductase: fabG.
Step 8: 3-Hydroxypimeloyl-[acp] methyl ester => Enoylpimeloyl-[acp] methyl ester. 3-Hydroxypimeloyl-[acp] methyl ester <=> Enoylpimeloyl-[acp] methyl ester + H2O (R10121, EC 4.2.1.59). Catalysed by 3-hydroxyacyl-[acyl-carrier-protein] dehydratase: fabZ.
Step 9: Enoylpimeloyl-[acp] methyl ester => Pimeloyl-[acyl-carrier protein] methyl ester. Enoylpimeloyl-[acp] methyl ester + NADPH + H+ <=> Pimeloyl-[acyl-carrier protein] methyl ester + NADP+ (R10122, EC 1.3.1.10). Catalysed by enoyl-[acyl-carrier protein] reductase I: fabI.
Step 10: Pimeloyl-[acyl-carrier protein] methyl ester => Pimeloyl-[acyl-carrier protein]. Reaction R09725.

## Heme biosynthesis, plants and bacteria, glutamate => heme (module M00121, complete in this genome)
Step 1: L-Glutamate => L-Glutamyl-tRNA(Glu). tRNA(Glu) + L-Glutamate + ATP <=> L-Glutamyl-tRNA(Glu) + Diphosphate + AMP (R05578, EC 6.1.1.17). Catalysed by glutamyl-tRNA synthetase: gltX1 (CVULP_0857), gltX2 (CVULP_1379).
Step 2: L-Glutamyl-tRNA(Glu) => (S)-4-Amino-5-oxopentanoate. L-Glutamyl-tRNA(Glu) + NADPH + H+ <=> (S)-4-Amino-5-oxopentanoate + tRNA(Glu) + NADP+ (R04109, EC 1.2.1.70). Catalysed by glutamyl-tRNA reductase: hemA (CVULP_1209).
Step 3: (S)-4-Amino-5-oxopentanoate => 5-Aminolevulinate. 5-Aminolevulinate <=> (S)-4-Amino-5-oxopentanoate (R02272, EC 5.4.3.8). Catalysed by glutamate-1-semialdehyde 2,1-aminomutase: hemL (CVULP_0497).
Step 4: 5-Aminolevulinate => Porphobilinogen. 2 5-Aminolevulinate <=> Porphobilinogen + 2 H2O (R00036, EC 4.2.1.24). Catalysed by porphobilinogen synthase: hemB (CVULP_1339).
Step 5: Porphobilinogen => Hydroxymethylbilane. 4 Porphobilinogen + H2O <=> Hydroxymethylbilane + 4 Ammonia (R00084, EC 2.5.1.61). Catalysed by hydroxymethylbilane synthase: hemC (CVULP_1218).
Step 6: Hydroxymethylbilane => Uroporphyrinogen III. Hydroxymethylbilane <=> Uroporphyrinogen III + H2O (R03165, EC 4.2.1.75). Catalysed by uroporphyrinogen-III synthase: hemD (CVULP_1115).
Step 7: Uroporphyrinogen III => Coproporphyrinogen III. Uroporphyrinogen III <=> Coproporphyrinogen III + 4 CO2 (R03197, EC 4.1.1.37). Catalysed by uroporphyrinogen decarboxylase: hemE (CVULP_1117).
Step 8: Coproporphyrinogen III => Protoporphyrinogen IX. Coproporphyrinogen III + 2 S-Adenosyl-L-methionine <=> Protoporphyrinogen IX + 2 CO2 + 2 L-Methionine + 2 5'-Deoxyadenosine (R06895, EC 1.3.98.3). Catalysed by oxygen-independent coproporphyrinogen III oxidase: hemN3 (CVULP_1342).
Step 9: Protoporphyrinogen IX => Protoporphyrin. Reaction R03222 or R09489 or R12605.
Step 10: Protoporphyrin => Heme. Reaction R00310.

## Pyrimidine ribonucleotide biosynthesis, UMP => UDP/UTP,CDP/CTP (module M00052, complete in this genome)
Step 1: UMP <=> UDP. ATP + UMP <=> ADP + UDP (R00158, EC 2.7.4.22). Catalysed by uridylate kinase: pyrH (CVULP_0447).
Step 2: UDP <=> UTP. ATP + UDP <=> ADP + UTP (R00156, EC 2.7.4.6). Catalysed by nucleoside-diphosphate kinase: ndk (CVULP_0546).
Step 3: UTP => CTP. ATP + UTP + Ammonia <=> ADP + Orthophosphate + CTP (R00571, EC 6.3.4.2). Catalysed by CTP synthase: pyrG (CVULP_1385). Alternatively: ATP + UTP + L-Glutamine + H2O <=> ADP + Orthophosphate + CTP + L-Glutamate (R00573, EC 6.3.4.2). Catalysed by CTP synthase: pyrG.
Step 4: CTP <=> CDP. ATP + CDP <=> ADP + CTP (R00570, EC 2.7.4.6). Catalysed by nucleoside-diphosphate kinase: ndk.

## Coenzyme A biosynthesis, pantothenate => CoA (module M00120, complete in this genome)
Step 1: Pantothenate => D-4'-Phosphopantothenate. ATP + Pantothenate <=> ADP + D-4'-Phosphopantothenate (R03018, EC 2.7.1.33). Catalysed by type III pantothenate kinase: coaX (CVULP_0593).
Step 2: D-4'-Phosphopantothenate => (R)-4'-Phosphopantothenoyl-L-cysteine. CTP + D-4'-Phosphopantothenate + L-Cysteine <=> CMP + Diphosphate + (R)-4'-Phosphopantothenoyl-L-cysteine (R04231, EC 6.3.2.5). Catalysed by phosphopantothenoylcysteine decarboxylase / phosphopantothenate---cysteine ligase: dfp (CVULP_0878).
Step 3: (R)-4'-Phosphopantothenoyl-L-cysteine => Pantetheine 4'-phosphate. (R)-4'-Phosphopantothenoyl-L-cysteine <=> Pantetheine 4'-phosphate + CO2 (R03269, EC 4.1.1.36). Catalysed by phosphopantothenoylcysteine decarboxylase / phosphopantothenate---cysteine ligase: dfp.
Step 4: Pantetheine 4'-phosphate => Dephospho-CoA. ATP + Pantetheine 4'-phosphate <=> Diphosphate + Dephospho-CoA (R03035, EC 2.7.7.3). Catalysed by pantetheine-phosphate adenylyltransferase: coaD (CVULP_1262).
Step 5: Dephospho-CoA => CoA. ATP + Dephospho-CoA <=> ADP + CoA (R00130, EC 2.7.1.24). Catalysed by dephospho-CoA kinase: coaE (CVULP_0197).

## Biotin biosynthesis, pimeloyl-ACP/CoA => biotin (module M00123, complete in this genome)
Step 1: Pimeloyl-[acyl-carrier protein] => 8-Amino-7-oxononanoate. Pimeloyl-[acyl-carrier protein] + L-Alanine <=> 8-Amino-7-oxononanoate + Acyl-carrier protein + CO2 (R10124, EC 2.3.1.47). Catalysed by 8-amino-7-oxononanoate synthase: bioF (CVULP_0949).
Step 2: New starting compound: Pimeloyl-CoA => 8-Amino-7-oxononanoate. Pimeloyl-CoA + L-Alanine <=> 8-Amino-7-oxononanoate + CoA + CO2 (R03210, EC 2.3.1.47). Catalysed by 8-amino-7-oxononanoate synthase: bioF.
Step 3: 8-Amino-7-oxononanoate => 7,8-Diaminononanoate. S-Adenosyl-L-methionine + 8-Amino-7-oxononanoate <=> S-Adenosyl-4-methylthio-2-oxobutanoate + 7,8-Diaminononanoate (R03231, EC 2.6.1.62). Catalysed by adenosylmethionine---8-amino-7-oxononanoate aminotransferase: bioA (CVULP_0950).
Step 4: 7,8-Diaminononanoate => Dethiobiotin. ATP + 7,8-Diaminononanoate + CO2 <=> ADP + Orthophosphate + Dethiobiotin (R03182, EC 6.3.3.3). Catalysed by dethiobiotin synthetase: bioD (CVULP_0951).
Step 5: Dethiobiotin => Biotin. Dethiobiotin + Sulfur donor + 2 S-Adenosyl-L-methionine + 2 e- + 2 H+ <=> Biotin + 2 L-Methionine + 2 5'-Deoxyadenosine (R01078, EC 2.8.1.6). Catalysed by biotin synthase: bioB (CVULP_1593).

## Molybdenum cofactor biosynthesis, GTP => molybdenum cofactor (module M00880, complete in this genome)
Step 1: GTP => (8S)-3',8-Cyclo-7,8-dihydroguanosine 5'-triphosphate. GTP + S-Adenosyl-L-methionine + Reduced acceptor <=> (8S)-3',8-Cyclo-7,8-dihydroguanosine 5'-triphosphate + 5'-Deoxyadenosine + L-Methionine + Acceptor (R09394, EC 4.1.99.22). Catalysed by GTP 3',8-cyclase: moaA (CVULP_1285).
Step 2: (8S)-3',8-Cyclo-7,8-dihydroguanosine 5'-triphosphate => Precursor Z. (8S)-3',8-Cyclo-7,8-dihydroguanosine 5'-triphosphate + H2O <=> Precursor Z + Diphosphate (R11372, EC 4.6.1.17). Catalysed by cyclic pyranopterin monophosphate synthase: moaC (CVULP_0034).
Step 3: Precursor Z => Molybdopterin. Precursor Z + 2 Thiocarboxy-[sulfur-carrier protein] <=> Molybdopterin + 2 Sulfur-carrier protein (R09395, EC 2.8.1.12). Catalysed by molybdopterin synthase catalytic subunit: moaE (CVULP_1527).
Step 4: Molybdopterin => Adenylated molybdopterin. ATP + Molybdopterin <=> Diphosphate + Adenylated molybdopterin (R09726, EC 2.7.7.75). Catalysed by molybdopterin adenylyltransferase: mogA (CVULP_0784).
Step 5: Adenylated molybdopterin => Molybdoenzyme molybdenum cofactor. Adenylated molybdopterin + Molybdate <=> Molybdoenzyme molybdenum cofactor + AMP + H2O (R09735, EC 2.10.1.1). Catalysed by molybdopterin molybdotransferase: moeA1 (CVULP_1014), moeA2 (CVULP_1528).

## Adenine ribonucleotide biosynthesis, IMP => ADP,ATP (module M00049, complete in this genome)
Step 1: IMP => N6-(1,2-Dicarboxyethyl)-AMP. GTP + IMP + L-Aspartate <=> GDP + Orthophosphate + N6-(1,2-Dicarboxyethyl)-AMP (R01135, EC 6.3.4.4). Catalysed by adenylosuccinate synthase: purA (CVULP_0106).
Step 2: N6-(1,2-Dicarboxyethyl)-AMP => AMP. N6-(1,2-Dicarboxyethyl)-AMP <=> Fumarate + AMP (R01083, EC 4.3.2.2). Catalysed by adenylosuccinate lyase: purB (CVULP_1646).
Step 3: AMP => ADP. ATP + AMP <=> 2 ADP (R00127, EC 2.7.4.3). Catalysed by adenylate kinase: adk (CVULP_0755).
Step 4: ADP => ATP. ATP + NDP <=> ADP + Nucleoside triphosphate (R00331, EC 2.7.4.6). Catalysed by nucleoside-diphosphate kinase: ndk.

## Riboflavin biosynthesis, plants and bacteria, GTP => riboflavin/FMN/FAD (module M00125, partly present)
Step 1: GTP => 2,5-Diamino-6-(5-phospho-D-ribosylamino)pyrimidin-4(3H)-one. GTP + 4 H2O <=> Formate + 2,5-Diamino-6-(5-phospho-D-ribosylamino)pyrimidin-4(3H)-one + 2 Orthophosphate (R00425, EC 3.5.4.25). Catalysed by GTP cyclohydrolase II: ribA (CVULP_1338); 3,4-dihydroxy 2-butanone 4-phosphate synthase / GTP cyclohydrolase II: ribAB (CVULP_1258).
Step 2: 2,5-Diamino-6-(5-phospho-D-ribosylamino)pyrimidin-4(3H)-one => 5-Amino-6-(5'-phosphoribosylamino)uracil. 2,5-Diamino-6-(5-phospho-D-ribosylamino)pyrimidin-4(3H)-one + H2O <=> 5-Amino-6-(5'-phosphoribosylamino)uracil + Ammonia (R03459, EC 3.5.4.26). Catalysed by diaminohydroxyphosphoribosylaminopyrimidine deaminase / 5-amino-6-(5-phosphoribosylamino)uracil reductase: ribD (CVULP_1539).
Step 3: 5-Amino-6-(5'-phosphoribosylamino)uracil => 5-Amino-6-(5'-phospho-D-ribitylamino)uracil. 5-Amino-6-(5'-phospho-D-ribitylamino)uracil + NADP+ <=> 5-Amino-6-(5'-phosphoribosylamino)uracil + NADPH + H+ (R03458, EC 1.1.1.193). Catalysed by diaminohydroxyphosphoribosylaminopyrimidine deaminase / 5-amino-6-(5-phosphoribosylamino)uracil reductase: ribD.
Step 4: 5-Amino-6-(5'-phospho-D-ribitylamino)uracil => 5-Amino-6-(1-D-ribitylamino)uracil. Reaction R07280.
Step 5: New starting compound: D-Ribulose 5-phosphate => L-3,4-Dihydroxybutan-2-one 4-phosphate. D-Ribulose 5-phosphate <=> L-3,4-Dihydroxybutan-2-one 4-phosphate + Formate (R07281, EC 4.1.99.12). Catalysed by 3,4-dihydroxy 2-butanone 4-phosphate synthase / GTP cyclohydrolase II: ribAB.
Step 6: 5-Amino-6-(1-D-ribitylamino)uracil + L-3,4-Dihydroxybutan-2-one 4-phosphate => 6,7-Dimethyl-8-(D-ribityl)lumazine. 5-Amino-6-(1-D-ribitylamino)uracil + L-3,4-Dihydroxybutan-2-one 4-phosphate <=> 6,7-Dimethyl-8-(D-ribityl)lumazine + 2 H2O + Orthophosphate (R04457, EC 2.5.1.78). Catalysed by 6,7-dimethyl-8-ribityllumazine synthase: ribH (CVULP_0170).
Step 7: 6,7-Dimethyl-8-(D-ribityl)lumazine => Riboflavin. 2 6,7-Dimethyl-8-(D-ribityl)lumazine <=> Riboflavin + 5-Amino-6-(1-D-ribitylamino)uracil (R00066, EC 2.5.1.9). Catalysed by riboflavin synthase: ribE (CVULP_0666).
Step 8: Riboflavin => FMN. ATP + Riboflavin <=> ADP + FMN (R00549, EC 2.7.1.26). Catalysed by riboflavin kinase / FMN adenylyltransferase: ribF (CVULP_1084).
Step 9: FMN => FAD. ATP + FMN <=> Diphosphate + FAD (R00161, EC 2.7.7.2). Catalysed by riboflavin kinase / FMN adenylyltransferase: ribF.

## Thiamine biosynthesis, prokaryotes, AIR (+ DXP/tyrosine) => TMP/TPP (module M00127, partly present)
Step 1: Sulfur-carrier protein => Adenylyl-[sulfur-carrier protein]. Sulfur-carrier protein + ATP <=> Adenylyl-[sulfur-carrier protein] + Diphosphate (R07459, EC 2.7.7.73). Catalysed by sulfur carrier protein ThiS adenylyltransferase: thiFIII (CVULP_1058).
Step 2: Adenylyl-[sulfur-carrier protein] => Thiocarboxy-[sulfur-carrier protein]. Reaction R07461.
Step 3: New starting compound: L-Tyrosine => Iminoglycine. L-Tyrosine + S-Adenosyl-L-methionine + Reduced acceptor <=> Iminoglycine + 4-Cresol + 5'-Deoxyadenosine + L-Methionine + Acceptor (R10246, EC 4.1.99.19). Catalysed by 2-iminoacetate synthase: thiH (CVULP_0670).
Step 4: 1-Deoxy-D-xylulose 5-phosphate + Iminoglycine + Thiocarboxy-[sulfur-carrier protein] => 2-[(2R,5Z)-2-Carboxy-4-methylthiazol-5(2H)-ylidene]ethyl phosphate. 1-Deoxy-D-xylulose 5-phosphate + Iminoglycine + Thiocarboxy-[sulfur-carrier protein] <=> 2-[(2R,5Z)-2-Carboxy-4-methylthiazol-5(2H)-ylidene]ethyl phosphate + Sulfur-carrier protein + 2 H2O (R10247, EC 2.8.1.10). Catalysed by thiazole synthase: thiG (CVULP_0654).
Step 5: 2-[(2R,5Z)-2-Carboxy-4-methylthiazol-5(2H)-ylidene]ethyl phosphate => 2-(2-Carboxy-4-methylthiazol-5-yl)ethyl phosphate. Reaction R09977.
Step 6: New starting compound: Aminoimidazole ribotide => 4-Amino-2-methyl-5-(phosphooxymethyl)pyrimidine. Aminoimidazole ribotide + S-Adenosyl-L-methionine <=> 4-Amino-2-methyl-5-(phosphooxymethyl)pyrimidine + 5'-Deoxyadenosine + L-Methionine + Formate + CO (R03472, EC 4.1.99.17). Catalysed by phosphomethylpyrimidine synthase: thiC (CVULP_0916).
Step 7: 4-Amino-2-methyl-5-(phosphooxymethyl)pyrimidine => 4-Amino-5-hydroxymethyl-2-methylpyrimidine diphosphate. ATP + 4-Amino-2-methyl-5-(phosphooxymethyl)pyrimidine <=> ADP + 4-Amino-5-hydroxymethyl-2-methylpyrimidine diphosphate (R04509, EC 2.7.4.7). Catalysed by hydroxymethylpyrimidine/phosphomethylpyrimidine kinase: thiD (CVULP_1113).
Step 8: 4-Amino-5-hydroxymethyl-2-methylpyrimidine diphosphate + 2-(2-Carboxy-4-methylthiazol-5-yl)ethyl phosphate => Thiamin monophosphate. Reaction R10712.
Step 9: Thiamin monophosphate => Thiamin diphosphate. ATP + Thiamin monophosphate <=> ADP + Thiamin diphosphate (R00617, EC 2.7.4.16). Catalysed by thiamine-monophosphate kinase: thiL (CVULP_0155).

## De novo pyrimidine biosynthesis, glutamine (+ PRPP) => UMP (module M00051, partly present)
Step 1: L-Glutamine => Carbamoyl phosphate. 2 ATP + L-Glutamine + HCO3- + H2O <=> 2 ADP + Orthophosphate + L-Glutamate + Carbamoyl phosphate (R00575, EC 6.3.5.5). Catalysed by carbamoyl-phosphate synthase large subunit: carB (CVULP_1459); carbamoyl-phosphate synthase small subunit: carA (CVULP_0110).
Step 2: Carbamoyl phosphate => N-Carbamoyl-L-aspartate. Carbamoyl phosphate + L-Aspartate <=> Orthophosphate + N-Carbamoyl-L-aspartate (R01397, EC 2.1.3.2). Catalysed by aspartate carbamoyltransferase catalytic subunit: pyrB (CVULP_0700).
Step 3: N-Carbamoyl-L-aspartate => (S)-Dihydroorotate. (S)-Dihydroorotate + H2O <=> N-Carbamoyl-L-aspartate (R01993, EC 3.5.2.3). Catalysed by dihydroorotase: CVULP_0161, pyrC (CVULP_0282).
Step 4: (S)-Dihydroorotate => Orotate. (S)-Dihydroorotate + Quinone <=> Orotate + Hydroquinone (R01868, EC 1.3.5.2). Catalysed by dihydroorotate dehydrogenase: pyrD (CVULP_0464).
Step 5: Orotate + 5-Phospho-alpha-D-ribose 1-diphosphate => Orotidine 5'-phosphate. Orotidine 5'-phosphate + Diphosphate <=> Orotate + 5-Phospho-alpha-D-ribose 1-diphosphate (R01870, EC 2.4.2.10). Catalysed by orotate phosphoribosyltransferase: pyrE (CVULP_0098).
Step 6: Orotidine 5'-phosphate => UMP. Orotidine 5'-phosphate <=> UMP + CO2 (R00965, EC 4.1.1.23). Catalysed by orotidine-5'-phosphate decarboxylase: pyrF (CVULP_0168).

## Pantothenate biosynthesis, valine/L-aspartate => pantothenate (module M00119, partly present)
Step 1: L-Valine <=> 3-Methyl-2-oxobutanoic acid. L-Valine + 2-Oxoglutarate <=> 3-Methyl-2-oxobutanoic acid + L-Glutamate (R01214, EC 2.6.1.42). Catalysed by branched-chain amino acid aminotransferase: ilvE (CVULP_0204).
Step 2: 3-Methyl-2-oxobutanoic acid => 2-Dehydropantoate. 5,10-Methylenetetrahydrofolate + 3-Methyl-2-oxobutanoic acid + H2O <=> Tetrahydrofolate + 2-Dehydropantoate (R01226, EC 2.1.2.11). Catalysed by 3-methyl-2-oxobutanoate hydroxymethyltransferase: panB (CVULP_0743).
Step 3: 2-Dehydropantoate => (R)-Pantoate. Reaction R02472.
Step 4: New starting compound: L-Aspartate => beta-Alanine. L-Aspartate <=> beta-Alanine + CO2 (R00489, EC 4.1.1.11). Catalysed by aspartate 1-decarboxylase: panD (CVULP_1100).
Step 5: (R)-Pantoate + beta-Alanine => Pantothenate. ATP + (R)-Pantoate + beta-Alanine <=> AMP + Diphosphate + Pantothenate (R02473, EC 6.3.2.1). Catalysed by pantoate--beta-alanine ligase: panC (CVULP_0742).

## Pyridoxal phosphate biosynthesis, erythrose-4P => pyridoxal-P (module M00124, partly present)
Step 1: D-Erythrose 4-phosphate <=> 4-Phospho-D-erythronate. Reaction R01825.
Step 2: 4-Phospho-D-erythronate <=> 2-Oxo-3-hydroxy-4-phosphobutanoate. Reaction R04210.
Step 3: 2-Oxo-3-hydroxy-4-phosphobutanoate <=> O-Phospho-4-hydroxy-L-threonine. O-Phospho-4-hydroxy-L-threonine + 2-Oxoglutarate <=> 2-Oxo-3-hydroxy-4-phosphobutanoate + L-Glutamate (R05085, EC 2.6.1.52). Catalysed by phosphoserine aminotransferase: serC (CVULP_0541).
Step 4: O-Phospho-4-hydroxy-L-threonine => 2-Amino-3-oxo-4-phosphonooxybutyrate. O-Phospho-4-hydroxy-L-threonine + NAD+ <=> 2-Amino-3-oxo-4-phosphonooxybutyrate + NADH + H+ (R05681, EC 1.1.1.262). Catalysed by 4-hydroxythreonine-4-phosphate dehydrogenase: pdxA (CVULP_0935).
Step 5: 2-Amino-3-oxo-4-phosphonooxybutyrate => 3-Amino-2-oxopropyl phosphate. 2-Amino-3-oxo-4-phosphonooxybutyrate <=> 3-Amino-2-oxopropyl phosphate + CO2 (R07406, EC 1.1.1.262). Catalysed by 4-hydroxythreonine-4-phosphate dehydrogenase: pdxA.
Step 6: 3-Amino-2-oxopropyl phosphate => Pyridoxine phosphate. 3-Amino-2-oxopropyl phosphate + 1-Deoxy-D-xylulose 5-phosphate <=> Pyridoxine phosphate + Orthophosphate + 2 H2O (R05838, EC 2.6.99.2). Catalysed by pyridoxine 5-phosphate synthase: pdxJ (CVULP_0936).
Step 7: Pyridoxine phosphate => Pyridoxal phosphate. Reaction R00278.

## Menaquinone biosynthesis, modified futalosine pathway (module M00931, partly present)
Step 1: Chorismate => 3-[(1-Carboxyvinyl)oxy]benzoate. Chorismate <=> 3-[(1-Carboxyvinyl)oxy]benzoate + H2O (R10666, EC 4.2.1.151). Catalysed by chorismate dehydratase: mqnA2 (CVULP_1381).
Step 2: 3-[(1-Carboxyvinyl)oxy]benzoate => 6-Amino-6-deoxyfutalosine. Reaction R10667.
Step 3: 6-Amino-6-deoxyfutalosine => Dehypoxanthine futalosine. 6-Amino-6-deoxyfutalosine + H2O <=> Dehypoxanthine futalosine + Adenine (R10668, EC 3.2.2.30). Catalysed by adenosylhomocysteine/aminodeoxyfutalosine nucleosidase: pfs (CVULP_1601).
Step 4: Dehypoxanthine futalosine => Cyclic dehypoxanthine futalosine. Dehypoxanthine futalosine + S-Adenosyl-L-methionine <=> Cyclic dehypoxanthine futalosine + 5'-Deoxyadenosine + L-Methionine (R08588, EC 1.21.98.1). Catalysed by cyclic dehypoxanthinyl futalosine synthase: mqnC (CVULP_0513).
Step 5: Cyclic dehypoxanthine futalosine => 1,4-Dihydroxy-6-naphthoate. Cyclic dehypoxanthine futalosine <=> 1,4-Dihydroxy-6-naphthoate + Glycerone (R08589, EC 4.1.99.29). Catalysed by 5,8-dihydroxy-2-naphthoate synthase: mqnD (CVULP_1590).

## C1-unit interconversion, prokaryotes (module M00140, partly present)
Step 1: Tetrahydrofolate => 5,10-Methylenetetrahydrofolate. 5,10-Methylenetetrahydrofolate + Glycine + H2O <=> Tetrahydrofolate + L-Serine (R00945, EC 2.1.2.1). Catalysed by glycine hydroxymethyltransferase: glyA (CVULP_0585).
Step 2: 5,10-Methylenetetrahydrofolate <=> 5,10-Methenyltetrahydrofolate. 5,10-Methylenetetrahydrofolate + NADP+ <=> 5,10-Methenyltetrahydrofolate + NADPH (R01220, EC 1.5.1.5). Catalysed by methylenetetrahydrofolate dehydrogenase (NADP+) / methenyltetrahydrofolate cyclohydrolase: folD (CVULP_0323).
Step 3: 5,10-Methenyltetrahydrofolate <=> 10-Formyltetrahydrofolate. 5,10-Methenyltetrahydrofolate + H2O <=> 10-Formyltetrahydrofolate + H+ (R01655, EC 3.5.4.9). Catalysed by methylenetetrahydrofolate dehydrogenase (NADP+) / methenyltetrahydrofolate cyclohydrolase: folD.
Step 4: 10-Formyltetrahydrofolate => Tetrahydrofolate. Reaction R00943.

## Further reactions
- Demethylmenaquinol => Menaquinol. Demethylmenaquinol + S-Adenosyl-L-methionine <=> Menaquinol + S-Adenosyl-L-homocysteine (R09736, EC 2.1.1.163). Catalysed by demethylmenaquinone methyltransferase / 2-methoxy-6-polyprenyl-1,4-benzoquinol methylase: ubiE (CVULP_0539).
- 4-Hydroxybenzoate + all-trans-Polyprenyl diphosphate => 4-Hydroxy-3-polyprenylbenzoate. all-trans-Polyprenyl diphosphate + 4-Hydroxybenzoate <=> 4-Hydroxy-3-polyprenylbenzoate + Diphosphate (R05000, EC 2.5.1.39). Catalysed by 4-hydroxybenzoate polyprenyltransferase: ubiA (CVULP_1288).
- 4-Hydroxy-3-polyprenylbenzoate => 2-Polyprenylphenol. 2-Polyprenylphenol + CO2 <=> 4-Hydroxy-3-polyprenylbenzoate (R04985, EC 4.1.1.98). Catalysed by 4-hydroxy-3-polyprenylbenzoate decarboxylase: menA (CVULP_1219); flavin prenyltransferase: ubiX (CVULP_0387).
- 2-Methoxy-6-all-trans-polyprenyl-1,4-benzoquinol => 5-Methoxy-2-methyl-3-(all-trans-polyprenyl)benzene-1,4-diol. S-Adenosyl-L-methionine + 2-Methoxy-6-all-trans-polyprenyl-1,4-benzoquinol <=> S-Adenosyl-L-homocysteine + 5-Methoxy-2-methyl-3-(all-trans-polyprenyl)benzene-1,4-diol (R09737, EC 2.1.1.201). Catalysed by demethylmenaquinone methyltransferase / 2-methoxy-6-polyprenyl-1,4-benzoquinol methylase: ubiE.
- Nicotinate D-ribonucleotide => Deamino-NAD+. ATP + Nicotinate D-ribonucleotide <=> Diphosphate + Deamino-NAD+ (R03005, EC 2.7.7.18). Catalysed by nicotinate-nucleotide adenylyltransferase: nadD (CVULP_1551).
- Deamino-NAD+ => NAD+. ATP + Deamino-NAD+ + Ammonia <=> AMP + Diphosphate + NAD+ (R00189, EC 6.3.1.5). Catalysed by NAD+ synthase: nadE (CVULP_1174).
- 7,8-Dihydroneopterin => 6-(Hydroxymethyl)-7,8-dihydropterin. 7,8-Dihydroneopterin <=> Glycolaldehyde + 6-(Hydroxymethyl)-7,8-dihydropterin (R03504, EC 4.1.2.25). Catalysed by 7,8-dihydroneopterin aldolase/epimerase/oxygenase: folB (CVULP_0980).
- 6-(Hydroxymethyl)-7,8-dihydropterin => Dihydropteroate. 6-(Hydroxymethyl)-7,8-dihydropterin + 4-Aminobenzoate <=> Dihydropteroate + H2O (R03066, EC 2.5.1.15). Catalysed by dihydropteroate synthase: folP (CVULP_1087).
- 6-Hydroxymethyl-7,8-dihydropterin diphosphate => Dihydropteroate. 6-Hydroxymethyl-7,8-dihydropterin diphosphate + 4-Aminobenzoate <=> Diphosphate + Dihydropteroate (R03067, EC 2.5.1.15). Catalysed by dihydropteroate synthase: folP.
- Dihydropteroate => Dihydrofolate. ATP + Dihydropteroate + L-Glutamate <=> ADP + Orthophosphate + Dihydrofolate (R02237, EC 6.3.2.12, 6.3.2.17). Catalysed by dihydrofolate synthase / folylpolyglutamate synthase: folC (CVULP_1075).
- D-Glucose 1-phosphate => UDP-glucose. UTP + D-Glucose 1-phosphate <=> Diphosphate + UDP-glucose (R00289, EC 2.7.7.9). Catalysed by UTP--glucose-1-phosphate uridylyltransferase: galU (CVULP_0021).
- 8-Amino-7-(carboxyamino)nonanoate => Dethiobiotin. 8-Amino-7-(carboxyamino)nonanoate + ATP <=> Dethiobiotin + ADP + Orthophosphate (R12934, EC 6.3.3.3). Catalysed by dethiobiotin synthetase: bioD.
- GTP => 7,8-Dihydroneopterin 3'-triphosphate. GTP + H2O <=> 7,8-Dihydroneopterin 3'-triphosphate + Formate (R00424, EC 3.5.4.16). Catalysed by GTP cyclohydrolase IA: folE (CVULP_1495).
- 7,8-Dihydroneopterin 3'-triphosphate => 6-Pyruvoyltetrahydropterin. 7,8-Dihydroneopterin 3'-triphosphate <=> 6-Pyruvoyltetrahydropterin + Triphosphate (R04286, EC 4.2.3.12). Catalysed by 6-pyruvoyltetrahydropterin/6-carboxytetrahydropterin synthase: queD (CVULP_1283).
- NAD+ => NADP+. ATP + NAD+ <=> ADP + NADP+ (R00104, EC 2.7.1.23). Catalysed by NAD+ kinase: ppnK (CVULP_0757).
- Tetrahydrofolate <=> THF-L-glutamate. ATP + Tetrahydrofolate + L-Glutamate <=> ADP + Orthophosphate + THF-L-glutamate (R00942, EC 6.3.2.17). Catalysed by dihydrofolate synthase / folylpolyglutamate synthase: folC.
- Thiamine => 5-(2-Hydroxyethyl)-4-methylthiazole + 4-Amino-5-hydroxymethyl-2-methylpyrimidine. Thiamine + H2O <=> 4-Amino-5-hydroxymethyl-2-methylpyrimidine + 5-(2-Hydroxyethyl)-4-methylthiazole + H+ (R02133, EC 3.5.99.2). Catalysed by thiaminase (transcriptional activator TenA): CVULP_0660.
- 4-Amino-5-hydroxymethyl-2-methylpyrimidine => 4-Amino-2-methyl-5-(phosphooxymethyl)pyrimidine. ATP + 4-Amino-5-hydroxymethyl-2-methylpyrimidine <=> ADP + 4-Amino-2-methyl-5-(phosphooxymethyl)pyrimidine (R03471, EC 2.7.1.49). Catalysed by hydroxymethylpyrimidine/phosphomethylpyrimidine kinase: thiD.
- L-Methionine => S-Adenosyl-L-methionine. Orthophosphate + Diphosphate + S-Adenosyl-L-methionine <=> ATP + L-Methionine + H2O (R00177, EC 2.5.1.6). Catalysed by S-adenosylmethionine synthetase: metK (CVULP_0053).
- Nicotinate => Nicotinate D-ribonucleotide. Nicotinate D-ribonucleotide + Diphosphate + ADP + Orthophosphate <=> Nicotinate + 5-Phospho-alpha-D-ribose 1-diphosphate + ATP + H2O + H+ (R01724, EC 6.3.4.21). Catalysed by nicotinate phosphoribosyltransferase: pncBI (CVULP_0101).
- L-Cysteine => [Enzyme]-S-sulfanylcysteine. [Enzyme]-cysteine + L-Cysteine <=> [Enzyme]-S-sulfanylcysteine + L-Alanine (R07460, EC 2.8.1.7). Catalysed by cysteine desulfurase: iscS (CVULP_0025).
- THF-polyglutamate <=> THF-polyglutamate. ATP + THF-polyglutamate(n) + L-Glutamate <=> ADP + Orthophosphate + THF-polyglutamate(n+1) (R04241, EC 6.3.2.17). Catalysed by dihydrofolate synthase / folylpolyglutamate synthase: folC.

## Other genes on the map
- folK (CVULP_1036): 2-amino-4-hydroxy-6-hydroxymethyldihydropteridine diphosphokinase [K00950; EC 2.7.6.3]

## Modules complete in this genome
- Adenine ribonucleotide biosynthesis, IMP => ADP,ATP (M00049)
- Pyrimidine ribonucleotide biosynthesis, UMP => UDP/UTP,CDP/CTP (M00052)
- Coenzyme A biosynthesis, pantothenate => CoA (M00120)
- Heme biosynthesis, plants and bacteria, glutamate => heme (M00121)
- Biotin biosynthesis, pimeloyl-ACP/CoA => biotin (M00123)
- Pimeloyl-ACP biosynthesis, BioC-BioH pathway, malonyl-ACP => pimeloyl-ACP (M00572)
- Molybdenum cofactor biosynthesis, GTP => molybdenum cofactor (M00880)
